One subsystem of RECON4_modified (SysBioChalmers/EnzymeConstrained_humanModels), a genome-scale metabolic model of an organism or community that the file does not name: 38 reactions and 8 genes.

reaction | equation | compartment | EC | gene rule | PMID
Acyl Coenzyme A Oxidase | hexacosenoyl-CoA + O2 -> H2O2 + trans,cis-2,17-hexacosadienoyl-CoA | peroxisome | 1.3.3.6 | ACOX3 or ACOX1 | -
Enoyl Coenzyme A Hydratase | H2O + trans,cis-2,17-hexacosadienoyl-CoA -> 3(S)-hydroxy-hexacosenoyl-CoA | peroxisome | 4.2.1.17 | EHHADH | -
3-Hydroxyacyl Coenzyme A Dehydrogenase | 3(S)-hydroxy-hexacosenoyl-CoA + NAD+ -> 3-oxo-hexacosenoyl-CoA + H+ + NADH | peroxisome | 1.1.1.35, 1.1.1.211 | EHHADH or HSD17B4 | -
Acetyl Coenzyme A C-Acyltransferase | 3-oxo-hexacosenoyl-CoA + CoA -> (15Z)-tetracosenoyl-CoA + acetyl-CoA | peroxisome | 2.3.1.16 | ACAA1 or MYO5B | -
Acyl Coenzyme A Oxidase | (15Z)-tetracosenoyl-CoA + O2 -> H2O2 + trans,cis-2,15-tetracosadienoyl-CoA | peroxisome | 1.3.3.6 | ACOX3 or ACOX1 | -
Enoyl Coenzyme A Hydratase | H2O + trans,cis-2,15-tetracosadienoyl-CoA -> 3(S)-hydroxy-cis-15-tetracosaenoyl-CoA | peroxisome | 4.2.1.17 | EHHADH | -
3-Hydroxyacyl Coenzyme A Dehydrogenase | 3(S)-hydroxy-cis-15-tetracosaenoyl-CoA + NAD+ -> 3-oxo-cis-15-tetracosaenoyl-CoA + H+ + NADH | peroxisome | 1.1.1.35, 1.1.1.211 | EHHADH or HSD17B4 | -
Acetyl Coenzyme A C-Acyltransferase | 3-oxo-cis-15-tetracosaenoyl-CoA + CoA -> (13Z)-docosenoyl-CoA + acetyl-CoA | peroxisome | 2.3.1.16 | ACAA1 or MYO5B | -
Acyl Coenzyme A Oxidase | (13Z)-docosenoyl-CoA + O2 -> H2O2 + trans,cis-2,13-docosadienoyl-CoA | peroxisome | 1.3.3.6 | ACOX3 or ACOX1 | -
Enoyl Coenzyme A Hydratase | H2O + trans,cis-2,13-docosadienoyl-CoA -> 3(S)-hydroxy-13-cis-docosenoyl-CoA | peroxisome | 4.2.1.17 | EHHADH | -
3-Hydroxyacyl Coenzyme A Dehydrogenase | 3(S)-hydroxy-13-cis-docosenoyl-CoA + NAD+ -> 3-oxo-13cis-docosenoyl-CoA + H+ + NADH | peroxisome | 1.1.1.35, 1.1.1.211 | EHHADH or HSD17B4 | -
Acetyl Coenzyme A C-Acyltransferase | 3-oxo-13cis-docosenoyl-CoA + CoA -> (11Z)-eicosenoyl-CoA + acetyl-CoA | peroxisome | 2.3.1.16 | ACAA1 or MYO5B | -
Acyl Coenzyme A Oxidase | (11Z)-eicosenoyl-CoA + O2 -> H2O2 + trans,cis-2,11-eicosadienoyl-CoA | peroxisome | 1.3.3.6 | ACOX3 or ACOX1 | -
Enoyl Coenzyme A Hydratase | H2O + trans,cis-2,11-eicosadienoyl-CoA -> 3(S)-hydroxy-11-cis-eicosenoyl-CoA | peroxisome | 4.2.1.17 | EHHADH | -
3-Hydroxyacyl Coenzyme A Dehydrogenase | 3(S)-hydroxy-11-cis-eicosenoyl-CoA + NAD+ -> 3-oxo-11-cis-eicosenoyl-CoA + H+ + NADH | peroxisome | 1.1.1.35, 1.1.1.211 | EHHADH or HSD17B4 | -
Acetyl Coenzyme A C-Acyltransferase | 3-oxo-11-cis-eicosenoyl-CoA + CoA -> acetyl-CoA + oleoyl-CoA | peroxisome | 2.3.1.16 | ACAA1 or MYO5B | -
Acyl Coenzyme A Oxidase | O2 + oleoyl-CoA -> H2O2 + trans,cis-octadeca-2,9-dienoyl-CoA | peroxisome | 1.3.3.6 | ACOX3 or ACOX1 | -
Enoyl Coenzyme A Hydratase | H2O + trans,cis-octadeca-2,9-dienoyl-CoA -> (S)-3-hydroxyoleyleoyl-CoA | peroxisome | 4.2.1.17 | EHHADH | -
3-Hydroxyacyl Coenzyme A Dehydrogenase | (S)-3-hydroxyoleyleoyl-CoA + NAD+ -> 3-oxooleoyl-CoA + H+ + NADH | peroxisome | 1.1.1.35, 1.1.1.211 | EHHADH or HSD17B4 | -
Acetyl Coenzyme A C-Acyltransferase | 3-oxooleoyl-CoA + CoA -> 7-hexadecenoyl-CoA + acetyl-CoA | peroxisome | 2.3.1.16 | ACAA1 or MYO5B | -
Acyl Coenzyme A Oxidase | 7-hexadecenoyl-CoA + O2 -> H2O2 + trans,cis-hexadeca-2,7-dienoyl-CoA | peroxisome | 1.3.3.6 | ACOX3 or ACOX1 | -
Enoyl Coenzyme A Hydratase | H2O + trans,cis-hexadeca-2,7-dienoyl-CoA -> (S)-3-hydroxy-7-hexadecenoyl-CoA | peroxisome | 4.2.1.17 | EHHADH | -
3-Hydroxyacyl Coenzyme A Dehydrogenase | (S)-3-hydroxy-7-hexadecenoyl-CoA + NAD+ -> 3-oxo-7-hexadecenoyl-CoA + H+ + NADH | peroxisome | 1.1.1.35, 1.1.1.211 | EHHADH or HSD17B4 | -
Acetyl Coenzyme A C-Acyltransferase | 3-oxo-7-hexadecenoyl-CoA + CoA -> 5-tetradecenoyl-CoA + acetyl-CoA | peroxisome | 2.3.1.16 | ACAA1 or MYO5B | -
Acyl Coenzyme A Oxidase | 5-tetradecenoyl-CoA + O2 -> H2O2 + trans,cis-myristo-2,5-dienoyl-CoA | peroxisome | 1.3.3.6 | ACOX3 or ACOX1 | -
Enoyl Coenzyme A Hydratase | H2O + trans,cis-myristo-2,5-dienoyl-CoA -> cis-(3S)-hydroxytetradec-5-enoyl-CoA | peroxisome | 4.2.1.17 | EHHADH | -
3-Hydroxyacyl Coenzyme A Dehydrogenase | cis-(3S)-hydroxytetradec-5-enoyl-CoA + NAD+ -> 3-oxomyrist-5-enoyl-CoA + H+ + NADH | peroxisome | 1.1.1.35, 1.1.1.211 | EHHADH or HSD17B4 | -
Acetyl Coenzyme A C-Acyltransferase | 3-oxomyrist-5-enoyl-CoA + CoA -> (3Z)-dodecenoyl-CoA + acetyl-CoA | peroxisome | 2.3.1.16 | ACAA1 or MYO5B | -
HMR_3355 | (2E)-dodecenoyl-CoA <-> (3Z)-dodecenoyl-CoA | peroxisome | 5.3.3.8 | EHHADH or ECI1 or ECI2 | -
HMR_3364 | O2 + palmitoleoyl-CoA -> H2O2 + trans,cis-hexadeca-2,9-dienoyl-CoA | peroxisome | 1.3.3.6 | ACOX3 or ACOX1 | -
HMR_3365 | H2O + trans,cis-hexadeca-2,9-dienoyl-CoA -> (S)-3-hydroxypalmitoleoyl-CoA | peroxisome | 4.2.1.17 | EHHADH | -
HMR_3367 | (S)-3-hydroxypalmitoleoyl-CoA + NAD+ -> 3-oxopalmitoleoyl-CoA + H+ + NADH | peroxisome | 1.1.1.35, 1.1.1.211 | EHHADH or HSD17B4 | -
HMR_3368 | 3-oxopalmitoleoyl-CoA + CoA -> (7Z)-tetradecenoyl-CoA + acetyl-CoA | peroxisome | 2.3.1.16 | ACAA1 or MYO5B | -
HMR_3369 | (7Z)-tetradecenoyl-CoA + O2 -> H2O2 + trans,cis-myristo-2,7-dienoyl-CoA | peroxisome | 1.3.3.6 | ACOX3 or ACOX1 | -
HMR_3370 | H2O + trans,cis-myristo-2,7-dienoyl-CoA -> cis-(3S)-hydroxytetradec-7-enoyl-CoA | peroxisome | 4.2.1.17 | EHHADH | -
HMR_3372 | cis-(3S)-hydroxytetradec-7-enoyl-CoA + NAD+ -> 3-oxomyrist-7-enoyl-CoA + H+ + NADH | peroxisome | 1.1.1.35, 1.1.1.211 | EHHADH or HSD17B4 | -
HMR_3373 | 3-oxomyrist-7-enoyl-CoA + CoA -> (5Z)-dodecenoyl-CoA + acetyl-CoA | peroxisome | 2.3.1.16 | ACAA1 or MYO5B | -
HMR_3375 | (2E)-dodecenoyl-CoA <-> (5Z)-dodecenoyl-CoA | peroxisome | 5.3.3.8 | EHHADH or ECI1 or ECI2 | -

Subsystem: Beta oxidation of unsaturated fatty acids (n-9) (peroxisomal)